One subsystem of Lactobacillus rhamnosus GG (Tjmoutinho/Lactobacillus), a genome-scale metabolic model of Lacticaseibacillus rhamnosus GG: 6 reactions and 2 genes.
The model file names no subsystems; reactions are grouped by the subsystem or pathway that their identifiers have in BiGG, VMH, KEGG or MetaCyc, so a group may be only a fragment of its pathway.

reaction | equation | compartment | EC | gene rule | PMID
chenodeoxycholoyltaurine amidohydrolase | H2O + Taurochenodeoxycholate <-> Taurine + Chenodiol | cytosol | 3.5.1.24, 3.5.1.74 | 568703_._9_._peg_._1008 | -
Taurocholate amidohydrolase | H2O + Taurocholate <-> Taurine + Cholate | cytosol | 3.5.1.24 | 568703_._9_._peg_._1008 | -
Glycocholate amidohydrolase | H2O + Glycocholate <-> Glycine + Cholate | cytosol | 3.5.1.24 | 568703_._9_._peg_._1008 | -
Glycochenodeoxycholate amidohydrolase | H2O + Glycochenodeoxycholate <-> Glycine + Chenodiol | cytosol | 3.5.1.24 | 568703_._9_._peg_._1008 | -
3alpha,7alpha,12alpha-trihydroxy-5beta-cholanoyl-CoA:propanoyl-CoA C-acyltransferase | Propionyl-CoA + Choloyl-CoA <-> CoA + 3alpha,7alpha,12alpha-Trihydroxy-5beta-24-oxocholestanoyl-CoA | cytosol | 2.3.1.176 | 568703_._9_._peg_._38 | -
Propanoyl-CoA:acetyl-CoA C-acyltransferase | Propionyl-CoA + Chenodeoxycholoyl-CoA <-> CoA + 3alpha,7alpha-Dihydroxy-5beta-24-oxocholestanoyl-CoA | cytosol | 2.3.1.176 | 568703_._9_._peg_._38 | -

Subsystem: Primary bile acid biosynthesis